Glyoxylate and dicarboxylate metabolism in Lactiplantibacillus plantarum
Subsystem of Lactobacillus plantarum strain LZ206 (Tjmoutinho/Lactobacillus), a genome-scale metabolic model of Lactiplantibacillus plantarum. It holds 7 reactions and 7 genes.
The model file names no subsystems; reactions are grouped by the subsystem or pathway that their identifiers have in BiGG, VMH, KEGG or MetaCyc, so a group may be only a fragment of its pathway.

1. (R)-Glycerate:NAD+ oxidoreductase, EC 1.1.1.60
   NAD + Glycerate <=> NADH + H+ + Tartronate semialdehyde  (cytosol)
   Genes: 1590_._265_._peg_._272 or 1590_._265_._peg_._272

2. (R)-Glycerate:NADP+ oxidoreductase, EC 1.1.1.60
   NADP + Glycerate <=> NADPH + H+ + Tartronate semialdehyde  (cytosol)
   Genes: 1590_._265_._peg_._272 or 1590_._265_._peg_._272

3. (R,R)-tartrate hydro-lyase (oxaloacetate-forming), EC 4.2.1.32
   Tartrate => H2O + Oxaloacetate  (cytosol)
   Genes: 1590_._265_._peg_._1596 or 1590_._265_._peg_._1595

4. Glycolate:NADP+ oxidoreductase, EC 1.1.1.26, 1.1.1.79
   NADP + Glycolate <=> NADPH + Glyoxalate + H+  (cytosol)
   Genes: 1590_._265_._peg_._1884 and 1590_._265_._peg_._1884

5. Glycolate:NAD+ oxidoreductase, EC 1.1.1.26, 1.1.1.29, 1.1.99.14
   NAD + Glycolate <=> NADH + Glyoxalate + H+  (cytosol)
   Genes: (1590_._265_._peg_._1884 and 1590_._265_._peg_._1884) or 1590_._265_._peg_._1884

6. glycine synthase, EC 1.4.4.2, 1.8.1.4, 2.1.2.10
   NAD + Glycine + Tetrahydrofolate <=> NADH + CO2 + NH3 + 5-10-Methylenetetrahydrofolate  (cytosol)
   Genes: 1590_._265_._peg_._131

7. hydroxypyruvate carboxy-lyase (glycolaldehyde-forming), EC 4.1.1.40
   H+ + Hydroxypyruvate <=> CO2 + Glycolaldehyde  (cytosol)
   Genes: 1590_._265_._peg_._16 or 1590_._265_._peg_._2982

Genes: 1590_._265_._peg_._272, 1590_._265_._peg_._1596, 1590_._265_._peg_._1595, 1590_._265_._peg_._1884, 1590_._265_._peg_._131, 1590_._265_._peg_._16, 1590_._265_._peg_._2982